# Flagellar assembly - Burkholderia thailandensis E264
KEGG pathway bte02040
Organism: Burkholderia thailandensis E264 (Prokaryotes > Bacteria > Betaproteobacteria > Burkholderia)
Derived from the reference map by orthology, which does not show that the pathway is active here.
Class: Cellular Processes > Cell motility

Genes:
- fliE-1 (BTH_I0201): flagellar hook-basal body complex protein [K02408]
- fliE-2 (BTH_II0170): Flagellar hook-basal body complex protein FliE [K02408]
- fliF-1 (BTH_I0200): flagellar M-ring protein FliF [K02409]
- fliF-2 (BTH_II0171): flagellar M-ring protein FliF [K02409]
- fliG (BTH_I0199): flagellar motor switch protein FliG [K02410]
- BTH_II0172: flagellar motor switch protein FliG, putative [K02410]
- fliH-1 (BTH_I0198): Flagellar assembly protein FliH [K02411]
- fliH-2 (BTH_II0173): Flagellar assembly protein FliH [K02411]
- BTH_I0197: flagellum-specific ATP synthase FliI [K02412; EC 7.4.2.8]
- BTH_II0174: flagellum-specific ATP synthase FliI [K02412; EC 7.4.2.8]
- fliJ (BTH_I0196): Flagellar FliJ protein [K02413]
- BTH_I0195: Flagellar hook-length control protein, putative [K02414]
- BTH_II0179: Flagellar hook-length control protein, putative [K02414]
- BTH_I0026: flagellar protein FliL [K02415]
- fliM (BTH_I0027): flagellar motor switch protein FliM [K02416]
- BTH_II0169: conserved hypothetical protein [K02416]
- BTH_I0028: flagellar motor switch protein FliN [K02417]
- BTH_II0168: flagellar motor switch protein FliN [K02417]
- BTH_I0029: flagellar biosynthesis protein [K02418]
- fliP (BTH_I0030): flagellar biosynthetic protein [K02419]
- BTH_II0167: flagellar biosynthetic protein fliP [K02419]
- fliQ (BTH_I0031): flagellar biosynthetic protein FliQ [K02420]
- BTH_II0166: flagellar biosynthetic protein FliQ, putative [K02420]
- fliR (BTH_I0032): flagellar biosynthetic protein FliR [K02421]
- BTH_II0165: flagellar biosynthetic protein FliR, putative [K02421]
- flhA (BTH_I3169): flagellar biosynthesis protein FlhA [K02400]
- BTH_II0163: flagellar biosynthesis protein FlhA [K02400]
- BTH_I3170: flagellar biosynthetic protein FlhB [K02401]
- BTH_II0164: flagellar biosynthetic protein FlhB [K02401]
- BTH_I0239: FlgA family protein [K02386]
- BTH_II0183: flagella basal body P-ring formation protein FlgA [K02386]
- flgB-1 (BTH_I0240): flagellar basal-body rod protein FlgB [K02387]
- flgB-2 (BTH_II0184): flagellar basal-body rod protein FlgB [K02387]
- flgC-1 (BTH_I0241): flagellar basal-body rod protein FlgC [K02388]
- flgC-2 (BTH_II0185): flagellar basal-body rod protein FlgC [K02388]
- BTH_I0242: basal-body rod modification protein FlgD [K02389]
- BTH_II0186: basal-body rod modification protein FlgD, putative [K02389]
- BTH_I0243: flagellar hook protein FlgE [K02390]
- flgE (BTH_II0187): flagellar hook protein flgE [K02390]
- BTH_I0244: flagellar basal-body rod protein FlgF [K02391]
- BTH_II0188: flagellar basal-body rod protein FlgF [K02391]
- BTH_I0245: flagellar basal-body rod protein FlgG [K02392]
- BTH_II0189: flagellar basal-body rod protein FlgG [K02392]
- flgH-1 (BTH_I0246): flagellar L-ring protein FlgH [K02393]
- flgH-2 (BTH_II0190): flagellar L-ring protein FlgH [K02393]
- flgI-1 (BTH_I0247): flagellar P-ring protein FlgI [K02394]
- flgI-2 (BTH_II0191): flagellar P-ring protein FlgI [K02394]
- BTH_I0248: flagellar protein FlgJ [K02395]
- BTH_II0182: flagellar protein FlgJ [K02395]
- BTH_II0192: peptidoglycan hydrolase [K02395]
- BTH_I0250: flagellar hook-associated protein 1 [K02396]
- BTH_II0193: flagellar hook-associated protein 1, putative [K02396]
- BTH_I0251: flagellar hook-associated protein 3 [K02397]
- BTH_II0194: flagellar hook-associated protein 3, putative [K02397]
- BTH_I3196: flagellin [K02406]
- BTH_II0151: flagellin D [K02406]
- BTH_I3197: flagellar hook-associated protein 2 [K02407]
- BTH_II0176: flagellar hook-associated protein, putative [K02407]
- BTH_II1544: flagellar hook-associated protein 2 [K02407]
- fliS-1 (BTH_I0202): flagellar protein FliS [K02422]
- fliS-2 (BTH_II0177): flagellar protein FliS [K02422]
- BTH_I0203: conserved hypothetical protein [K02423]
- BTH_I3198: conserved hypothetical protein [K02423]
- BTH_I3185: chemotaxis MotA protein [K02556]
- BTH_II0153: chemotaxis MotA protein [K02556]
- motB (BTH_I3184): chemotaxis protein MotB [K02557]
- BTH_II0154: Chemotaxis lafU protein [K02557]
- BTH_I0238: negative regulator of flagellin synthesis FlgM, putative [K02398]
- BTH_II0181: conserved hypothetical protein [K02398]
- BTH_I0237: flagella synthesis protein FlgN, putative [K02399]
- BTH_I1549: amino acid ABC transporter, periplasmic amino acid-binding protein [K02424]
- BTH_I2512: amino acid ABC transporter, periplasmic amino acid-binding protein [K02424]
- BTH_I0088: RNA polymerase sigma factor RpoD [K03086]
- BTH_II0621: RNA polymerase sigma factor RpoD [K03086]
- BTH_I1364: flagellar transcriptional activator FlhD [K02403]
- BTH_I3187: flagellar transcriptional activator FlhD [K02403]
- BTH_I3186: flagellar transcriptional activator FlhC [K02402]
- BTH_I0486: RNA polymerase sigma-54 factor [K03092]
- BTH_I3166: RNA polymerase sigma factor for flagellar operon FliA [K02405]
- BTH_II0180: RNA polymerase sigma factor for flagellar operon FliA [K02405]
